Andersen2009 - Genome-scale metabolic network of Aspergillus niger (iMA871) (ankueken/network_reduction_by_balanced_complexes): Reactions with no subsystem (part 4 of 5)
Organism: an organism or community that the file does not name
1325 reactions.

752. Enoyl-ACP reductase (652_f)
   Pent-2-enoyl-[acp] + NADPH => Pentanoyl-[acp] + NADP(+)  (cytoplasm)

753. 3-oxoacyl-[acyl-carrier-protein] synthase (654)
   Pentanoyl-[acp] + Malonyl-[acp] => Acyl-carrier protein + 3-oxoheptanoyl-[acp] + CO2  (cytoplasm)

754. 3-oxoacyl-[acyl-carrier-protein] reductase (655_f)
   3-oxoheptanoyl-[acp] + NADPH => 3-hydroxyheptanoyl-[acp] + NADP(+)  (cytoplasm)

755. Fatty-acid synthase (656_f)
   3-hydroxyheptanoyl-[acp] => Hept-2-enoyl-[acp] + H2O  (cytoplasm)

756. Enoyl-ACP reductase (657_f)
   Hept-2-enoyl-[acp] + NADPH => Heptanoyl-[acp] + NADP(+)  (cytoplasm)

757. 3-oxoacyl-[acyl-carrier-protein] synthase (659)
   Heptanoyl-[acp] + Malonyl-[acp] => Acyl-carrier protein + 3-oxononanoyl-[acp] + CO2  (cytoplasm)

758. 3-oxoacyl-[acyl-carrier-protein] reductase (660_f)
   3-oxononanoyl-[acp] + NADPH => 3-hydroxynonanoyl-[acp] + NADP(+)  (cytoplasm)

759. Fatty-acid synthase (661_f)
   3-hydroxynonanoyl-[acp] => Non-2-enoyl-[acp] + H2O  (cytoplasm)

760. Enoyl-ACP reductase (662_f)
   Non-2-enoyl-[acp] + NADPH => Nonanoyl-[acp] + NADP(+)  (cytoplasm)

761. 3-oxoacyl-[acyl-carrier-protein] synthase (664)
   Nonanoyl-[acp] + Malonyl-[acp] => Acyl-carrier protein + 3-oxoundecanoyl-[acp] + CO2  (cytoplasm)

762. 3-oxoacyl-[acyl-carrier-protein] reductase (665_f)
   3-oxoundecanoyl-[acp] + NADPH => 3-hydroxyundecanoyl-[acp] + NADP(+)  (cytoplasm)

763. Fatty-acid synthase (666_f)
   3-hydroxyundecanoyl-[acp] => Undec-2-enoyl-[acp] + H2O  (cytoplasm)

764. Enoyl-ACP reductase (667_f)
   Undec-2-enoyl-[acp] + NADPH => Undecanoyl-[acp] + NADP(+)  (cytoplasm)

765. 3-oxoacyl-[acyl-carrier-protein] synthase (669)
   Undecanoyl-[acp] + Malonyl-[acp] => Acyl-carrier protein + 3-oxotridecanoyl-[acp] + CO2  (cytoplasm)

766. 3-oxoacyl-[acyl-carrier-protein] reductase (670_f)
   3-oxotridecanoyl-[acp] + NADPH => 3-hydroxytridecanoyl-[acp] + NADP(+)  (cytoplasm)

767. Fatty-acid synthase (671_f)
   3-hydroxytridecanoyl-[acp] => Tridec-2-enoyl-[acp] + H2O  (cytoplasm)

768. Enoyl-ACP reductase (672_f)
   Tridec-2-enoyl-[acp] + NADPH => Tridecanoyl-[acp] + NADP(+)  (cytoplasm)

769. 3-oxoacyl-[acyl-carrier-protein] synthase (674)
   Tridecanoyl-[acp] + Malonyl-[acp] => Acyl-carrier protein + 3-oxopentadecanoyl-[acp] + CO2  (cytoplasm)

770. 3-oxoacyl-[acyl-carrier-protein] reductase (675_f)
   3-oxopentadecanoyl-[acp] + NADPH => 3-hydroxypentadecanoyl-[acp] + NADP(+)  (cytoplasm)

771. Fatty-acid synthase (676_f)
   3-hydroxypentadecanoyl-[acp] => Pentadec-2-enoyl-[acp] + H2O  (cytoplasm)

772. Enoyl-ACP reductase (677_f)
   Pentadec-2-enoyl-[acp] + NADPH => Pentadecanoyl-[acp] + NADP(+)  (cytoplasm)

773. Fatty-acid synthase (683)
   Pentadecanoyl-[acp] + Malonyl-[acp] + 2 NADPH => Acyl-carrier protein + Heptadecanoyl-[acp] + CO2 + H2O + 2 NADP(+)  (cytoplasm)

774. Fatty-acid synthase (688)
   Heptadecanoyl-[acp] + Malonyl-[acp] + 2 NADPH => Acyl-carrier protein + Nonadecanoyl-[acp] + CO2 + H2O + 2 NADP(+)  (cytoplasm)

775. Acyl-ACP-hydrolase (715)
   Nonadecanoyl-[acp] + H2O => Acyl-carrier protein + Nonadecanoate  (cytoplasm)

776. Acyl-CoA synthetase (758)
   ATP + Nonadecanoate + Coenzyme A => AMP + Nonadecanoyl-CoA + Pyrophosphate  (cytoplasm)

777. [ACP]acetyltransferase (737_f)
   Nonadecanoyl-[acp] + Coenzyme A => Acyl-carrier protein + Nonadecanoyl-CoA  (cytoplasm)

778. Enoyl-ACP reductase (687_b)
   Nonadecanoyl-[acp] + NADP(+) => Nonadec-2-enoyl-[acp] + NADPH  (cytoplasm)

779. Enoyl-ACP reductase (687_f)
   Nonadec-2-enoyl-[acp] + NADPH => Nonadecanoyl-[acp] + NADP(+)  (cytoplasm)

780. Enoyl-ACP reductase (652_b)
   Pentanoyl-[acp] + NADP(+) => Pent-2-enoyl-[acp] + NADPH  (cytoplasm)

781. Fatty-acid synthase (651_b)
   Pent-2-enoyl-[acp] + H2O => 3-hydroxypentanoyl-[acp]  (cytoplasm)

782. 3-oxoacyl-[acyl-carrier-protein] reductase (655_b)
   3-hydroxyheptanoyl-[acp] + NADP(+) => 3-oxoheptanoyl-[acp] + NADPH  (cytoplasm)

783. Enoyl-ACP reductase (657_b)
   Heptanoyl-[acp] + NADP(+) => Hept-2-enoyl-[acp] + NADPH  (cytoplasm)

784. Fatty-acid synthase (656_b)
   Hept-2-enoyl-[acp] + H2O => 3-hydroxyheptanoyl-[acp]  (cytoplasm)

785. 3-oxoacyl-[acyl-carrier-protein] reductase (660_b)
   3-hydroxynonanoyl-[acp] + NADP(+) => 3-oxononanoyl-[acp] + NADPH  (cytoplasm)

786. Enoyl-ACP reductase (662_b)
   Nonanoyl-[acp] + NADP(+) => Non-2-enoyl-[acp] + NADPH  (cytoplasm)

787. Fatty-acid synthase (661_b)
   Non-2-enoyl-[acp] + H2O => 3-hydroxynonanoyl-[acp]  (cytoplasm)

788. 3-oxoacyl-[acyl-carrier-protein] reductase (665_b)
   3-hydroxyundecanoyl-[acp] + NADP(+) => 3-oxoundecanoyl-[acp] + NADPH  (cytoplasm)

789. Enoyl-ACP reductase (667_b)
   Undecanoyl-[acp] + NADP(+) => Undec-2-enoyl-[acp] + NADPH  (cytoplasm)

790. Fatty-acid synthase (666_b)
   Undec-2-enoyl-[acp] + H2O => 3-hydroxyundecanoyl-[acp]  (cytoplasm)

791. 3-oxoacyl-[acyl-carrier-protein] reductase (670_b)
   3-hydroxytridecanoyl-[acp] + NADP(+) => 3-oxotridecanoyl-[acp] + NADPH  (cytoplasm)

792. Enoyl-ACP reductase (672_b)
   Tridecanoyl-[acp] + NADP(+) => Tridec-2-enoyl-[acp] + NADPH  (cytoplasm)

793. Fatty-acid synthase (671_b)
   Tridec-2-enoyl-[acp] + H2O => 3-hydroxytridecanoyl-[acp]  (cytoplasm)

794. 3-oxoacyl-[acyl-carrier-protein] reductase (675_b)
   3-hydroxypentadecanoyl-[acp] + NADP(+) => 3-oxopentadecanoyl-[acp] + NADPH  (cytoplasm)

795. Enoyl-ACP reductase (677_b)
   Pentadecanoyl-[acp] + NADP(+) => Pentadec-2-enoyl-[acp] + NADPH  (cytoplasm)

796. Fatty-acid synthase (676_b)
   Pentadec-2-enoyl-[acp] + H2O => 3-hydroxypentadecanoyl-[acp]  (cytoplasm)

797. 3-oxoacyl-[acyl-carrier-protein] reductase (680_b)
   3-hydroxyheptadecanoyl-[acp] + NADP(+) => 3-oxoheptadecanoyl-[acp] + NADPH  (cytoplasm)

798. 3-oxoacyl-[acyl-carrier-protein] reductase (680_f)
   3-oxoheptadecanoyl-[acp] + NADPH => 3-hydroxyheptadecanoyl-[acp] + NADP(+)  (cytoplasm)

799. Fatty-acid synthase (681_f)
   3-hydroxyheptadecanoyl-[acp] => Heptadec-2-enoyl-[acp] + H2O  (cytoplasm)

800. Enoyl-ACP reductase (682_f)
   Heptadec-2-enoyl-[acp] + NADPH => Heptadecanoyl-[acp] + NADP(+)  (cytoplasm)

801. C170-CoA 9-desaturase (694_f)
   Heptadecanoyl-[acp] + NADH + Oxygen => Heptadecenoyl-[acp] + 2 H2O + NAD(+)  (cytoplasm)

802. [ACP]acetyltransferase (732_f)
   Heptadecenoyl-[acp] + Coenzyme A => Acyl-carrier protein + Heptadecenoyl-CoA  (cytoplasm)

803. C170-CoA 9-desaturase (694_b)
   Heptadecenoyl-[acp] + 2 H2O + NAD(+) => Heptadecanoyl-[acp] + NADH + Oxygen  (cytoplasm)

804. Acyl-ACP-hydrolase (709)
   Heptadecanoyl-[acp] + H2O => Acyl-carrier protein + Heptadecanoate  (cytoplasm)

805. [ACP]acetyltransferase (731_f)
   Heptadecanoyl-[acp] + Coenzyme A => Acyl-carrier protein + Heptadecanoyl-CoA  (cytoplasm)

806. Enoyl-ACP reductase (682_b)
   Heptadecanoyl-[acp] + NADP(+) => Heptadec-2-enoyl-[acp] + NADPH  (cytoplasm)

807. Fatty-acid synthase (681_b)
   Heptadec-2-enoyl-[acp] + H2O => 3-hydroxyheptadecanoyl-[acp]  (cytoplasm)

808. NAD pyrophosphatase (593)
   H2O + NAD(+) => AMP + Nicotinamide D-ribonucleotide  (cytoplasm)

809. UDP-D-galactose dehydrogenase (191_b)
   H2O + 2 NAD(+) + UDP-galactose => 2 NADH + UDP-galacturonate  (cytoplasm)

810. Galacturonate-1-phosphate uridylyl transferase (190_b)
   Pyrophosphate + UDP-galacturonate => 1-phospho-alpha-D-glucuronate + UTP  (cytoplasm)

811. Galacturonokinase (189_b)
   ADP + 1-phospho-alpha-D-glucuronate => ATP + D-Galacturonate  (cytoplasm)

812. Galacturonokinase (189_f)
   ATP + D-Galacturonate => ADP + 1-phospho-alpha-D-glucuronate  (cytoplasm)

813. Adenylate kinase (525_f)
   AMP + UTP => ADP + UDP  (cytoplasm)

814. CTP synthase (527)
   ATP + L-Glutamine + H2O + UTP => ADP + CTP + L-Glutamate + Orthophosphate  (cytoplasm)

815. CTP synthase (528)
   ATP + NH3 + UTP => ADP + CTP + Orthophosphate  (cytoplasm)

816. Nucleoside-diphosphate kinase (526_b)
   ADP + UTP => ATP + UDP  (cytoplasm)

817. C190-CoA 9-desaturase (689_b)
   Nonadecenoyl-[acp] + 2 H2O + NAD(+) => Nonadecanoyl-[acp] + NADH + Oxygen  (cytoplasm)

818. C190-CoA 12-desaturase (690_b)
   Nonadecadienoyl-[acp] + 2 H2O + NAD(+) => Nonadecenoyl-[acp] + NADH + Oxygen  (cytoplasm)

819. [ACP]acetyltransferase (738_f)
   Nonadecenoyl-[acp] + Coenzyme A => Acyl-carrier protein + Nonadecenoyl-CoA  (cytoplasm)

820. stearoyl-CoA 12-desaturase (692_b)
   Octadecadienoyl-[acp] + 2 H2O + NAD(+) => Octadecenoyl-[acp] + NADH + Oxygen  (cytoplasm)

821. stearoyl-CoA 15-desaturase (693_b)
   Octadecatrienoyl-[acp] + 2 H2O + NAD(+) => Octadecadienoyl-[acp] + NADH + Oxygen  (cytoplasm)

822. [ACP]acetyltransferase (735_f)
   Octadecadienoyl-[acp] + Coenzyme A => Acyl-carrier protein + Octadecadienoyl-CoA  (cytoplasm)

823. C160-CoA 9-desaturase (695_b)
   Hexadecenoyl-[acp] + 2 H2O + NAD(+) => Hexadecanoyl-[acp] + NADH + Oxygen  (cytoplasm)

824. Acyl-ACP-hydrolase (706)
   Hexadecanoyl-[acp] + H2O => Acyl-carrier protein + Hexadecanoate  (cytoplasm)

825. [ACP]acetyltransferase (728_f)
   Hexadecanoyl-[acp] + Coenzyme A => Acyl-carrier protein + Hexadecanoyl-CoA  (cytoplasm)

826. C160-CoA 12-desaturase (696_b)
   Hexadecadienoyl-[acp] + 2 H2O + NAD(+) => Hexadecenoyl-[acp] + NADH + Oxygen  (cytoplasm)

827. C160-CoA 9-desaturase (697_b)
   Tetradecenoyl-[acp] + 2 H2O + NAD(+) => Tetradecanoyl-[acp] + NADH + Oxygen  (cytoplasm)

828. Acyl-ACP-hydrolase (703)
   Tetradecanoyl-[acp] + H2O => Acyl-carrier protein + Tetradecanoate  (cytoplasm)

829. [ACP]acetyltransferase (725_f)
   Tetradecanoyl-[acp] + Coenzyme A => Acyl-carrier protein + Tetradecanoyl-CoA  (cytoplasm)

830. 3-oxoacyl-[acyl-carrier-protein] reductase (685_b)
   3-hydroxynonadecanoyl-[acp] + NADP(+) => 3-oxononadecanoyl-[acp] + NADPH  (cytoplasm)

831. 3-oxoacyl-[acyl-carrier-protein] reductase (685_f)
   3-oxononadecanoyl-[acp] + NADPH => 3-hydroxynonadecanoyl-[acp] + NADP(+)  (cytoplasm)

832. Fatty-acid synthase (686_f)
   3-hydroxynonadecanoyl-[acp] => Nonadec-2-enoyl-[acp] + H2O  (cytoplasm)

833. Fatty-acid synthase (686_b)
   Nonadec-2-enoyl-[acp] + H2O => 3-hydroxynonadecanoyl-[acp]  (cytoplasm)

834. 3-hydroxy-3-methylglutaryl-coenzyme A (HMG-CoA) reductase isozyme (963_b)
   Coenzyme A + (R)-Mevalonate + 2 NADP(+) => (S)-3-Hydroxy-3-methylglutaryl-CoA + 2 NADPH  (cytoplasm)

835. 3-hydroxy-3-methylglutaryl coenzyme A synthase (962_b)
   Coenzyme A + (S)-3-Hydroxy-3-methylglutaryl-CoA => Acetoacetyl-CoA + Acetyl-CoA + H2O  (cytoplasm)

836. Acetyl-CoA C-acetyltransferase, acetoacetyl-CoA thiolase (762_b)
   Acetoacetyl-CoA + Coenzyme A => 2 Acetyl-CoA  (cytoplasm)

837. histamine N-acetyltransferase (394_f)
   Acetyl-CoA + Histamine => Coenzyme A + N-acetylhistamine  (cytoplasm)

838. histamine N-acetyltransferase (394_b)
   Coenzyme A + N-acetylhistamine => Acetyl-CoA + Histamine  (cytoplasm)

839. homoserine O-acetyltransferase (419_f)
   Acetyl-CoA + L-Homoserine => Coenzyme A + O-Acetyl-L-homoserine  (cytoplasm)

840. Cysteine synthase (O-acetylhomoserine sulfhydrylase) (422)
   H2S + O-Acetyl-L-homoserine => Acetate + L-Homocysteine  (cytoplasm)

841. homoserine O-acetyltransferase (419_b)
   Coenzyme A + O-Acetyl-L-homoserine => Acetyl-CoA + L-Homoserine  (cytoplasm)

842. Acetyl-CoA carboxylase (ACC) / biotin carboxylase (599_f)
   Acetyl-CoA + Carboxybiotin-carboxyl-carrier protein => Biotin-carboxyl-carrier protein + Malonyl-COA  (cytoplasm)

843. Biotin carboxylase (600_f)
   ATP + Biotin-carboxyl-carrier protein + CO2 + H2O => ADP + Carboxybiotin-carboxyl-carrier protein + Orthophosphate  (cytoplasm)

844. Biotin carboxylase (600_b)
   ADP + Carboxybiotin-carboxyl-carrier protein + Orthophosphate => ATP + Biotin-carboxyl-carrier protein + CO2 + H2O  (cytoplasm)

845. Acetyl-CoA carboxylase (ACC) / biotin carboxylase (599_b)
   Biotin-carboxyl-carrier protein + Malonyl-COA => Acetyl-CoA + Carboxybiotin-carboxyl-carrier protein  (cytoplasm)

846. Acetyl-CoA C-acetyltransferase, acetoacetyl-CoA thiolase (762_f)
   2 Acetyl-CoA => Acetoacetyl-CoA + Coenzyme A  (cytoplasm)

847. Acetyl-CoA carboxylase (ACC) / biotin carboxylase (763_b)
   Acetoacetyl-CoA + ADP + Orthophosphate => Acetoacetate + ATP + Coenzyme A  (cytoplasm)

848. Artificial reaction, chlor left out (1000)
   4 Acetyl-CoA + Malonyl-COA + L-Phenylalanine => 5 Coenzyme A + Ochratoxin A  (cytoplasm)

849. vanillin synthase (242_b)
   Acetyl-CoA + Vanillin => 4-hydroxy-3-methoxyphenyl-beta-hydroxypropionyl-CoA  (cytoplasm)

850. vanillin synthase (242_f)
   4-hydroxy-3-methoxyphenyl-beta-hydroxypropionyl-CoA => Acetyl-CoA + Vanillin  (cytoplasm)

851. trans-feruloyl-CoA hydratase (241_b)
   4-hydroxy-3-methoxyphenyl-beta-hydroxypropionyl-CoA => trans-feruloyl-CoA + H2O  (cytoplasm)

852. trans-feruloyl-CoA hydratase (241_f)
   trans-feruloyl-CoA + H2O => 4-hydroxy-3-methoxyphenyl-beta-hydroxypropionyl-CoA  (cytoplasm)

853. Homoserine kinase (370)
   ATP + L-Homoserine => ADP + O-Phospho-L-homoserine  (cytoplasm)

854. Threonine synthase (371)
   H2O + O-Phospho-L-homoserine => Orthophosphate + L-Threonine  (cytoplasm)

855. Sulfite reductase (1003_b)
   3 H2O + H2S + 3 NADP(+) => Sulfite + 3 NADPH  (cytoplasm)

856. Sulfite reductase (1003_f)
   Sulfite + 3 NADPH => 3 H2O + H2S + 3 NADP(+)  (cytoplasm)

857. Sulfur dioxygenase (1010_f)
   Sulfite => H2O + Oxygen + Sulfur  (cytoplasm)

858. Sulfur dioxygenase (1010_b)
   H2O + Oxygen + Sulfur => Sulfite  (cytoplasm)

859. Acyl-ACP-hydrolase (705)
   Pentadecanoyl-[acp] + H2O => Acyl-carrier protein + Pentadecanoate  (cytoplasm)

860. [ACP]acetyltransferase (727_f)
   Pentadecanoyl-[acp] + Coenzyme A => Acyl-carrier protein + Pentadecanoyl-CoA  (cytoplasm)

861. Fatty-acid synthase (678)
   Tridecanoyl-[acp] + Malonyl-[acp] + 2 NADPH => Acyl-carrier protein + Pentadecanoyl-[acp] + CO2 + H2O + 2 NADP(+)  (cytoplasm)

862. Fatty-acid synthase (673)
   Undecanoyl-[acp] + Malonyl-[acp] + 2 NADPH => Acyl-carrier protein + Tridecanoyl-[acp] + CO2 + H2O + 2 NADP(+)  (cytoplasm)

863. Fatty-acid synthase (668)
   Nonanoyl-[acp] + Malonyl-[acp] + 2 NADPH => Acyl-carrier protein + Undecanoyl-[acp] + CO2 + H2O + 2 NADP(+)  (cytoplasm)

864. Fatty-acid synthase (663)
   Heptanoyl-[acp] + Malonyl-[acp] + 2 NADPH => Acyl-carrier protein + Nonanoyl-[acp] + CO2 + H2O + 2 NADP(+)  (cytoplasm)

865. Fatty-acid synthase (658)
   Pentanoyl-[acp] + Malonyl-[acp] + 2 NADPH => Acyl-carrier protein + Heptanoyl-[acp] + CO2 + H2O + 2 NADP(+)  (cytoplasm)

866. Amine oxidase (maoN, AO-I, AO-II) (286_b)
   Hydrogen peroxide + NH3 + Pentanal => H2O + Oxygen + Pentylamine  (cytoplasm)

867. Amine oxidase (maoN, AO-I, AO-II) (286_f)
   H2O + Oxygen + Pentylamine => Hydrogen peroxide + NH3 + Pentanal  (cytoplasm)

868. Phenylacetate hydroxylase (227)
   NADPH + Oxygen + Phenylacetate => 4-hydroxyphenylacetic acid + H2O + NADP(+)  (cytoplasm)

869. Phenylacetaldehyde dehydrogenase (221_b)
   NADH + Phenylacetate => H2O + NAD(+) + Phenylacetaldehyde  (cytoplasm)

870. Adenylate kinase (530_b)
   ADP + CDP => AMP + CTP  (cytoplasm)

871. Acyl-ACP-hydrolase (699)
   Hexanoyl-[acp] + H2O => Acyl-carrier protein + Hexanoate  (cytoplasm)

872. Acyl-CoA synthetase (742)
   ATP + Hexanoate + Coenzyme A => AMP + Hexanoyl-CoA + Pyrophosphate  (cytoplasm)

873. [ACP]acetyltransferase (721_f)
   Hexanoyl-[acp] + Coenzyme A => Acyl-carrier protein + Hexanoyl-CoA  (cytoplasm)

874. Indoleamine 2,3-dioxygenases, Tryptophan 2,3-dioxygenase (252)
   Oxygen + L-Tryptophan => L-Formylkynurenine  (cytoplasm)

875. Kynurenine formamidase (formamidase) (253)
   L-Formylkynurenine + H2O => Formate + L-Kynurenine  (cytoplasm)

876. Kynureninase (254)
   H2O + L-Kynurenine => L-Alanine + Anthranilate  (cytoplasm)

877. 5-dehydroshikimate dehydrase (277_b)
   H2O + Protocatechuate => 3-Dehydroshikimate  (cytoplasm)

878. Quinate 5-dehydrogenase (434)
   3-Dehydroshikimate + NADH => NAD(+) + Shikimate  (cytoplasm)

879. Shikimate kinase I, II (436)
   ATP + Shikimate => ADP + Shikimate 3-phosphate  (cytoplasm)

880. 3-phosphoshikimate-1-carboxyvinyltransferase (437)
   Phosphoenolpyruvate + Shikimate 3-phosphate => 5-O-(1-Carboxyvinyl)-3-phosphoshikimate + Orthophosphate  (cytoplasm)

881. Chorismate synthase (438)
   5-O-(1-Carboxyvinyl)-3-phosphoshikimate => Chorismate + Orthophosphate  (cytoplasm)

882. Chorismate mutase (439)
   Chorismate => Prephenate  (cytoplasm)

883. Prephenate dehydratase (440)
   Prephenate => CO2 + H2O + Phenylpyruvate  (cytoplasm)

884. Phenylpyruvate decarboxylase (220)
   Phenylpyruvate => CO2 + Phenylacetaldehyde  (cytoplasm)

885. Anthranilate synthase (trpC) (444)
   Chorismate + L-Glutamine => Anthranilate + L-Glutamate + Pyruvate  (cytoplasm)

886. dehydroshikimate dehydrogenase (435)
   3-Dehydroshikimate + NADPH => NADP(+) + Shikimate  (cytoplasm)

887. Adenine deaminase/adenosine deaminase (497)
   Deoxyadenosine + H2O => Deoxyinosine + NH3  (cytoplasm)

888. Xanthine dehydrogenase (503_b)
   NADH + Xanthine => H2O + Hypoxanthine + NAD(+)  (cytoplasm)

889. Guanine aminohydrolase (507_b)
   NH3 + Xanthine => Guanine + H2O  (cytoplasm)

890. Mannose-6-phosphate isomerase (196_b)
   beta-D-Fructose 6-phosphate => D-Mannose 6-phosphate  (cytoplasm)

891. Mannose-6-phosphate isomerase (196_f)
   D-Mannose 6-phosphate => beta-D-Fructose 6-phosphate  (cytoplasm)

892. Phosphomannomutase (202_b)
   D-Mannose 6-phosphate => alpha-D-Mannose 1-phosphate  (cytoplasm)

893. Phosphomannomutase (202_f)
   alpha-D-Mannose 1-phosphate => D-Mannose 6-phosphate  (cytoplasm)

894. Mannose-1-phosphate guanylyltransferase (203)
   GTP + alpha-D-Mannose 1-phosphate => GDP-mannose + Pyrophosphate  (cytoplasm)

895. Sorbitol (glucitol) dehydrogenase (NAD+) (208_b)
   D-Fructose + NADH => NAD(+) + D-Sorbitol  (cytoplasm)

896. Glutaminase A (359)
   L-Glutamine => L-Glutamate + NH3  (cytoplasm)

897. Phosphoribosylpyrophosphate amidotransferase/amidophosphoribosyltransferase (463)
   L-Glutamine + H2O + 5-Phospho-alpha-D-ribose 1-diphosphate => L-Glutamate + Pyrophosphate + 5-Phosphoribosylamine  (cytoplasm)

898. Carbamoyl-phosphate synthetase, aspartate transcarbamylase, and glutamine amidotransferase (518)
   2 ATP + CO2 + L-Glutamine + 2 H2O => 2 ADP + Carbamoyl phosphate + L-Glutamate + Orthophosphate  (cytoplasm)

899. Aspartate-carbamoyltransferase (519)
   L-Aspartate + Carbamoyl phosphate => N-Carbamoyl-L-aspartate + Orthophosphate  (cytoplasm)

900. Dihydroorotase (520_f)
   N-Carbamoyl-L-aspartate => (S)-Dihydroorotate + H2O  (cytoplasm)

901. Dihydroorotate dehydrogenase (521)
   (S)-Dihydroorotate + Oxygen => Hydrogen peroxide + Orotate  (cytoplasm)

902. Orotate phosphoribosyltransferase 1 (522_f)
   Orotate + 5-Phospho-alpha-D-ribose 1-diphosphate => Orotidine 5'-phosphate + Pyrophosphate  (cytoplasm)

903. Orotidine-5'-phosphate decarboxylase (pyrA) (523)
   Orotidine 5'-phosphate => CO2 + UMP  (cytoplasm)

904. 5'-nucleotidase (549)
   H2O + UMP => Orthophosphate + Uridine  (cytoplasm)

905. Uridine kinase (541)
   GTP + Uridine => GDP + UMP  (cytoplasm)

906. Cytidylate kinase (524_b)
   ATP + UMP => ADP + UDP  (cytoplasm)

907. Uridine kinase (542)
   ATP + Uridine => ADP + UMP  (cytoplasm)

908. Uridine hydrolase (550)
   H2O + Uridine => D-Ribose + Uracil  (cytoplasm)

909. UPRTase, uracil phosphoribosyltransferase (furA) (544)
   5-Phospho-alpha-D-ribose 1-diphosphate + Uracil => Pyrophosphate + UMP  (cytoplasm)

910. Orotate phosphoribosyltransferase 1 (522_b)
   Orotidine 5'-phosphate + Pyrophosphate => Orotate + 5-Phospho-alpha-D-ribose 1-diphosphate  (cytoplasm)

911. Non Enz (565)
   H2O + 5-Phospho-alpha-D-ribose 1-diphosphate => Orthophosphate + 5-Phosphoribosyl monophosphate  (cytoplasm)

912. Non Enz (566)
   H2O + 5-Phosphoribosyl monophosphate => Orthophosphate + D-Ribose 1-phosphate  (cytoplasm)

913. Ribose-phosphate pyrophosphokinase (383_b)
   AMP + 5-Phospho-alpha-D-ribose 1-diphosphate => ATP + D-Ribose 5-phosphate  (cytoplasm)

914. Dihydroorotase (520_b)
   (S)-Dihydroorotate + H2O => N-Carbamoyl-L-aspartate  (cytoplasm)

915. Ribonucleotide reductase (476)
   ADP + Reduced thioredoxin => dADP + H2O + Oxidized thioredoxin  (cytoplasm)

916. Ribonucleotide reductase (484)
   GDP + Reduced thioredoxin => dGDP + H2O + Oxidized thioredoxin  (cytoplasm)

917. Nucleoside-diphosphate kinase (485_f)
   ATP + dGDP => ADP + dGTP  (cytoplasm)

918. Nucleoside-diphosphate kinase (485_b)
   ADP + dGTP => ATP + dGDP  (cytoplasm)

919. Guanylate kinase (486_f)
   ADP + dGDP => ATP + dGMP  (cytoplasm)

920. Guanylate kinase (486_b)
   ATP + dGMP => ADP + dGDP  (cytoplasm)

921. Ribonucleotide reductase, small subunit (alt), beta chain (533)
   Reduced thioredoxin + UDP => dUDP + H2O + Oxidized thioredoxin  (cytoplasm)

922. Nucleoside-diphosphate kinase (537_f)
   ATP + dUDP => ADP + dUTP  (cytoplasm)

923. dUTP pyrophosphatase (dUTPase) (545)
   dUTP + H2O => dUMP + Pyrophosphate  (cytoplasm)

924. Thymidylate synthase (534)
   dUMP + 5,10-Methylenetetrahydrofolate => 7,8-Dihydrofolate + dTMP  (cytoplasm)

925. Dihydrofolate reductase (95)
   7,8-Dihydrofolate + NADPH => NADP(+) + Tetrahydrofolate  (cytoplasm)

926. dTMP kinase/thymidylate kinase (539_f)
   ATP + dTMP => ADP + dTDP  (cytoplasm)

927. Nucleoside-diphosphate kinase (540_f)
   ATP + dTDP => ADP + dTTP  (cytoplasm)

928. Nucleoside-diphosphate kinase (540_b)
   ADP + dTTP => ATP + dTDP  (cytoplasm)

929. dTMP kinase/thymidylate kinase (539_b)
   ADP + dTDP => ATP + dTMP  (cytoplasm)

930. Uridylate kinase (538_f)
   ATP + dUMP => ADP + dUDP  (cytoplasm)

931. Uridylate kinase (538_b)
   ADP + dUDP => ATP + dUMP  (cytoplasm)

932. Nucleoside-diphosphate kinase (537_b)
   ADP + dUTP => ATP + dUDP  (cytoplasm)

933. L-Rhamnulose kinase (193_b)
   ADP + L-rhamnulose 1-phosphate => ATP + L-rhamnulose  (cytoplasm)

934. L-Rhamnulose kinase (193_f)
   ATP + L-rhamnulose => ADP + L-rhamnulose 1-phosphate  (cytoplasm)

935. L-Rhamnose isomerase (192_b)
   L-rhamnulose => L-Rhamnose  (cytoplasm)

936. L-Rhamnose isomerase (192_f)
   L-Rhamnose => L-rhamnulose  (cytoplasm)

937. Tartrate dehydratase (141_f)
   Tartrate => H2O + Oxaloacetate  (cytoplasm)

938. Tartrate dehydratase (141_b)
   H2O + Oxaloacetate => Tartrate  (cytoplasm)

939. Squalene monooxygenase (971)
   NADPH + Oxygen + Squalene => H2O + NADP(+) + (S)-2,3-Epoxysqualene  (cytoplasm)

940. 2,3-oxidosqualene-lanosterol cyclase (972)
   (S)-2,3-Epoxysqualene => Lanosterol  (cytoplasm)

941. Cytochrome p450 lanosterol 14A-demethylase (ERG11) (973)
   Lanosterol + 3 NADPH + 3 Oxygen => 4,4-Dimethylcholesta-8,14,24-triene-3-ol + Formate + 4 H2O + 3 NADP(+)  (cytoplasm)

942. C-14 sterol reductase (ERG24) (974)
   4,4-Dimethylcholesta-8,14,24-triene-3-ol + NADPH => 4,4-Dimethylcholesta-8,24-diene-3-ol + NADP(+)  (cytoplasm)

943. C-4 sterol methyl oxidase (ERG25) (975)
   4,4-Dimethylcholesta-8,24-diene-3-ol + 3 NADPH + 3 Oxygen => 4-methylcholesta-8,24-diene-3-ol-4-carboxylate + 4 H2O + 3 NADP(+)  (cytoplasm)

944. C-4 sterol decarboxylase (ERG26) (976)
   4-methylcholesta-8,24-diene-3-ol-4-carboxylate => 4-methylcholesta-8,24-diene-3-ol + CO2  (cytoplasm)

945. C-4 sterol methyl oxidase (ERG25) (977)
   4-methylcholesta-8,24-diene-3-ol + 3 NADPH + 3 Oxygen => Cholesta-8,24-dien-3-ol-4-carboxylate + 4 H2O + 3 NADP(+)  (cytoplasm)

946. C-4 sterol decarboxylase (ERG26) (978)
   Cholesta-8,24-dien-3-ol-4-carboxylate => CO2 + Zymosterol  (cytoplasm)

947. S-adenosyl-methionine delta-24-sterol-C-methyltransferase (ERG6) (979)
   S-Adenosyl-L-methionine, S-Adenosyl-L-methionine; Acylcarnitine + Zymosterol => Fecosterol + S-Adenosyl-L-homocysteine  (cytoplasm)

948. C-8 sterol isomerase (ERG1) (980_f)
   Fecosterol => Episterol  (cytoplasm)

949. C-5 sterol desaturase (ERG3) (981)
   Episterol + NADPH + Oxygen => Ergosta-5,7-dienol + 2 H2O + NADP(+)  (cytoplasm)

950. C-22 sterol desaturase (ERG5) (982)
   Ergosta-5,7-dienol + NADPH + Oxygen => Ergosta-5,7,22,24-tetraenol + 2 H2O + NADP(+)  (cytoplasm)

951. C-24 sterol reductase (ERG4) (983)
   Ergosta-5,7,22,24-tetraenol + NADPH => Ergosterol + NADP(+)  (cytoplasm)

952. C-8 sterol isomerase (ERG1) (980_b)
   Episterol => Fecosterol  (cytoplasm)

953. Isopentenyl diphosphate:dimethylallyl diphosphate isomerase (IPP isomerase) (967_b)
   Dimethylallyl diphosphate => Isopentenyl diphosphate  (cytoplasm)

954. Maleylacetoacetate isomerase (225_b)
   4-Fumarylacetoacetate => maleylacetoacetate  (cytoplasm)

955. Homogentisate oxygenase (224_b)
   maleylacetoacetate => Homogentisate + Oxygen  (cytoplasm)

956. UDPglucose 4-epimerase (181_b)
   UDP-glucose => UDP-galactose  (cytoplasm)

957. Glucose oxidase (god) (169_f)
   beta-D-Glucose + Oxygen => d-Glucono-1,5-lactone + Hydrogen peroxide  (cytoplasm)

958. Spontaneous reaction or catalyzed by glucose oxidase (171)
   d-Glucono-1,5-lactone + H2O => D-Gluconate  (cytoplasm)

959. Glucose oxidase (god) (169_b)
   d-Glucono-1,5-lactone + Hydrogen peroxide => beta-D-Glucose + Oxygen  (cytoplasm)

960. Non enzymatic reaction (2_b)
   0.67 beta-D-Glucose + 0.33 alpha-D-Glucose => D-Glucose  (cytoplasm)

961. Aldose 1-epimerase (3_b)
   beta-D-Glucose => alpha-D-Glucose  (cytoplasm)

962. Hexokinase (hxk) (7)
   ATP + alpha-D-Glucose => ADP + alpha-D-Glucose 6-phosphate  (cytoplasm)

963. Acyl-CoA synthetase (759)
   ATP + Nonadecenoate + Coenzyme A => AMP + Nonadecenoyl-CoA + Pyrophosphate  (cytoplasm)

964. Acyl-CoA synthetase (760)
   ATP + Nonadecadienoate + Coenzyme A => AMP + Nonadecadienoyl-CoA + Pyrophosphate  (cytoplasm)

965. Acyl-CoA synthetase (753)
   ATP + Heptadecenoate + Coenzyme A => AMP + Heptadecenoyl-CoA + Pyrophosphate  (cytoplasm)

966. Acyl-CoA synthetase (741)
   ATP + Butanoate + Coenzyme A => AMP + Butanoyl-CoA + Pyrophosphate  (cytoplasm)

967. [ACP]acetyltransferase (719_f)
   Butanoyl-[acp] + Coenzyme A => Acyl-carrier protein + Butanoyl-CoA  (cytoplasm)

968. [ACP]acetyltransferase (720_f)
   Butanoyl-[acp] + Coenzyme A => Acyl-carrier protein + Butanoyl-CoA  (cytoplasm)

969. [ACP]acetyltransferase (602_b)
   Acyl-[acp] + Coenzyme A => Acetyl-CoA + Acyl-carrier protein  (cytoplasm)

970. Fatty-acid synthase (653)
   Malonyl-[acp] + 2 NADPH + Propionyl-[acp] => Acyl-carrier protein + Pentanoyl-[acp] + CO2 + H2O + 2 NADP(+)  (cytoplasm)

971. Malonyl transferase (601_b)
   Coenzyme A + Malonyl-[acp] => Acyl-carrier protein + Malonyl-COA  (cytoplasm)

972. [ACP]acetyltransferase (648_b)
   Coenzyme A + Propionyl-[acp] => Acyl-carrier protein + Propionyl-CoA  (cytoplasm)

973. Propanoate:CoA ligase (AMP-forming) (77_b)
   AMP + Pyrophosphate + Propionyl-CoA => ATP + Coenzyme A + Propionate  (cytoplasm)

974. Aldehyde dehydrogenase (NAD+) (75_b)
   NADH + Propionate => H2O + NAD(+) + Propionaldehyde  (cytoplasm)

975. Aspartate transaminase (443_b)
   2-Oxoglutarate + L-Tyrosine => 3-(4-Hydroxyphenyl)pyruvate + L-Glutamate  (cytoplasm)

976. Histidinol phosphatase (391)
   H2O + L-Histidinol phosphate => L-Histidinol + Orthophosphate  (cytoplasm)

977. Glycinamide ribotide synthetase and aminoimidazole ribotide synthetase/phosphoribosylamine-glycine ligase (464_b)
   ADP + 5'-Phosphoribosylglycinamide + Orthophosphate => ATP + Glycine + 5-Phosphoribosylamine  (cytoplasm)

978. Glycine hydroxymethyltransferase/serine hydroxymethyltransferase (367_b)
   Glycine + H2O + 5,10-Methylenetetrahydrofolate => L-Serine + Tetrahydrofolate  (cytoplasm)

979. Methylenetetrahydrofolate reductase (NADPH) (104)
   5,10-Methylenetetrahydrofolate + NADPH => 5-Methyltetrahydrofolate + NADP(+)  (cytoplasm)

980. Argininosuccinate synthase (337_b)
   AMP + Argininosuccinate + Pyrophosphate => L-Aspartate + ATP + L-Citrulline  (cytoplasm)

981. Argininosuccinate synthase (337_f)
   L-Aspartate + ATP + L-Citrulline => AMP + Argininosuccinate + Pyrophosphate  (cytoplasm)

982. Aspartate kinase (373)
   L-Aspartate + ATP => ADP + 4-Phospho-L-aspartate  (cytoplasm)

983. Aspartic beta semi-aldehyde dehydrogenase, aspartate semialdehyde dehydrogenase (374)
   4-Phospho-L-aspartate + NADPH => L-Aspartate 4-semialdehyde + NADP(+) + Orthophosphate  (cytoplasm)

984. Homoserine dehydrogenase I (375)
   L-Aspartate 4-semialdehyde + NADH => L-Homoserine + NAD(+)  (cytoplasm)

985. L-aminoacid oxidase (582)
   L-Aspartate + Oxygen => Hydrogen peroxide + Iminoaspartate  (cytoplasm)

986. Phosphopyruvate hydratase (enolase) (19_b)
   H2O + Phosphoenolpyruvate => 2-Phospho-D-glycerate  (cytoplasm)

987. Phosphoglycerate mutase (18_b)
   2-Phospho-D-glycerate => 3-Phospho-D-glycerate  (cytoplasm)

988. Phosphoglycerate kinase (17_b)
   3-Phospho-D-glycerate + ATP => 1,3-Bisphospho-D-glycerate + ADP  (cytoplasm)

989. Glyceraldehyde 3-phosphate dehydrogenase (gpdA) (16_b)
   1,3-Bisphospho-D-glycerate + NADH => NAD(+) + Orthophosphate + D-Glyceraldehyde 3-phosphate  (cytoplasm)

990. S-adenosylmethionine decarboxylase (340_f)
   S-Adenosyl-L-methionine, S-Adenosyl-L-methionine; Acylcarnitine => CO2 + S-Adenosylmethioninamine  (cytoplasm)

991. S-adenosylmethionine decarboxylase (340_b)
   CO2 + S-Adenosylmethioninamine => S-Adenosyl-L-methionine, S-Adenosyl-L-methionine; Acylcarnitine  (cytoplasm)

992. Oxalate decarboxylase (57)
   Oxalate => CO2 + Formate  (cytoplasm)

993. Hexokinase (hxk) (300)
   ATP + D-Glucosamine => ADP + D-Glucosamine 6-phosphate  (cytoplasm)

994. N-Acetyl-beta-glucosaminidase (298)
   Chitin + H2O => N-Acetyl-D-glucosamine  (cytoplasm)

995. UDP-N-acetylglucosamine 4-epimerase (302_f)
   UDP-N-acetyl-D-glucosamine => UDP-N-acetyl-D-galactosamine  (cytoplasm)

996. UDP-N-acetylglucosamine 4-epimerase (302_b)
   UDP-N-acetyl-D-galactosamine => UDP-N-acetyl-D-glucosamine  (cytoplasm)

997. UDP-N-acetylglucosamine pyrophosphorylase (295_b)
   Pyrophosphate + UDP-N-acetyl-D-glucosamine => N-Acetyl-D-glucosamine 1-phosphate + UTP  (cytoplasm)

998. Phosphoacetylglucosamine mutase (294_b)
   N-Acetyl-D-glucosamine 1-phosphate => N-Acetyl-D-glucosamine 6-phosphate  (cytoplasm)

999. Glucosamine-phosphate N-acetyltransferase (293_b)
   Coenzyme A + N-Acetyl-D-glucosamine 6-phosphate => Acetyl-CoA + D-Glucosamine 6-phosphate  (cytoplasm)

1000. Oxalate decarboxylase (58)
   Oxalate => CO2 + Formate  (extracellular)

1001. Hexokinase (hxk) (mannokinase) (195)
   ATP + D-Mannose => ADP + D-Mannose 6-phosphate  (cytoplasm)

1002. Alpha-glucosidase (Maltase) (aglA) (212)
   H2O + Maltose => 2 alpha-D-Glucose  (cytoplasm)

1003. Alpha-glucosidase (Maltase) (aglA/aglU) (213)
   H2O + Maltose => 2 alpha-D-Glucose  (extracellular)

1004. Non enzymatic reaction (1_b)
   0.67 beta-D-Glucose + 0.33 alpha-D-Glucose => D-Glucose  (extracellular)

1005. Non enzymatic reaction (1_f)
   D-Glucose => 0.67 beta-D-Glucose + 0.33 alpha-D-Glucose  (extracellular)

1006. Glucose oxidase (goxC) (168_f)
   beta-D-Glucose + Oxygen => d-Glucono-1,5-lactone + Hydrogen peroxide  (extracellular)

1007. Gluconolactonase (lactonase) (170)
   d-Glucono-1,5-lactone + H2O => D-Gluconate  (extracellular)

1008. Glucose oxidase (goxC) (168_b)
   d-Glucono-1,5-lactone + Hydrogen peroxide => beta-D-Glucose + Oxygen  (extracellular)

1009. Beta-galactosidase (214)
   H2O + Lactose => D-Galactose + alpha-D-Glucose  (cytoplasm)

1010. Beta-galactosidase (lacA) (215)
   H2O + Lactose => D-Galactose + alpha-D-Glucose  (extracellular)

1011. alpha-galactosidase (217_b)
   D-Galactose + Raffinose => H2O + Stachyose  (extracellular)

1012. alpha-galactosidase (217_f)
   H2O + Stachyose => D-Galactose + Raffinose  (extracellular)

1013. alpha-galactosidase (218_b)
   D-Galactose + Sucrose => H2O + Raffinose  (extracellular)

1014. alpha-galactosidase (218_f)
   H2O + Raffinose => D-Galactose + Sucrose  (extracellular)

1015. Invertase (suc1) (219)
   H2O + Sucrose => D-Fructose + alpha-D-Glucose  (extracellular)

1016. Alpha-galactosidase (melibiase) (aglA, aglC) (216)
   H2O + Melibiose => D-Galactose + alpha-D-Glucose  (extracellular)

1017. Ferulate:CoA ligase (AMP-forming) (240)
   ATP + Coenzyme A + Ferulic acid => AMP + trans-feruloyl-CoA + Pyrophosphate  (cytoplasm)

1018. tannin acyl hydrolase (tannase) (251)
   10 H2O + Tannic acid => 10 Gallic acid + alpha-D-Glucose  (extracellular)

1019. NADH-ubiquinone oxidoreductase (nad5, nuo51, nd4L) (305)
   NADH + Ubiquinone => NAD(+) + Ubiquinol  (mitochondria)

1020. Isocitrate dehydrogenase (NAD+) (36)
   Isocitrate + NAD(+) => 2-Oxoglutarate + CO2 + NADH  (mitochondria)

1021. alpha-ketoglutarate dehydrogenase (38)
   2-Oxoglutarate + (thiamine diphosphate)-alpha-ketoglutarate dehydrogenase => Alpha-ketoglutarate bound to alpha-ketoglutarate dehydrogenase + CO2  (mitochondria)

1022. Dihydrolipoamide S-succinyl transferase (39)
   Alpha-ketoglutarate bound to alpha-ketoglutarate dehydrogenase + (LipS2)-dihydrolipoyl transsuccinylase => Alpha-ketoglutarate bound to dihydrolipoyl transsuccinylase + (thiamine diphosphate)-alpha-ketoglutarate dehydrogenase  (mitochondria)

1023. Dihydrolipoamide dehydrogenase (40_f)
   Alpha-ketoglutarate bound to dihydrolipoyl transsuccinylase + Coenzyme A + NAD(+) => (LipS2)-dihydrolipoyl transsuccinylase + NADH + Succinyl-CoA  (mitochondria)

1024. Dihydrolipoamide dehydrogenase (40_b)
   (LipS2)-dihydrolipoyl transsuccinylase + NADH + Succinyl-CoA => Alpha-ketoglutarate bound to dihydrolipoyl transsuccinylase + Coenzyme A + NAD(+)  (mitochondria)

1025. Malate dehydrogenase (47_f)
   (S)-Malate + NAD(+) => NADH + Oxaloacetate  (mitochondria)

1026. Citrate synthase (citA) (32_f)
   Acetyl-CoA + H2O + Oxaloacetate => Citrate + Coenzyme A  (mitochondria)

1027. Aconitate hydratase (33_f)
   Citrate => cis-Aconitate + H2O  (mitochondria)

1028. Aconitate hydratase (34_f)
   cis-Aconitate + H2O => Isocitrate  (mitochondria)

1029. Isocitrate dehydrogenase (icdA) (NADP+) (35)
   Isocitrate + NADP(+) => 2-Oxoglutarate + CO2 + NADPH  (mitochondria)

1030. 4-Aminobutyrate transaminase (83)
   2-Oxoglutarate + 4-Aminobutanoate => L-Glutamate + Succinate-semialdehyde  (mitochondria)

1031. Glutamate decarboxylase (82)
   L-Glutamate => CO2 + 4-Aminobutanoate  (mitochondria)

1032. Alanine transaminase (333_f)
   L-Glutamate + Pyruvate => 2-Oxoglutarate + L-Alanine  (mitochondria)

1033. Homocitrate synthase (408)
   Acetyl-CoA + 2-Oxoglutarate + H2O => Coenzyme A + 2-Hydroxybutane-1,2,4-tricarboxylate  (mitochondria)

1034. 2-methylcitrate dehydratase (409_f)
   2-Hydroxybutane-1,2,4-tricarboxylate => H2O + But-1-ene-1,2,4-tricarboxylate  (mitochondria)

1035. Homoaconitate hydratase (410_f)
   H2O + But-1-ene-1,2,4-tricarboxylate => Homoisocitrate  (mitochondria)

1036. Homoisocitrate dehydrogenase (411_f)
   Homoisocitrate + NAD(+) => CO2 + NADH + Oxaloglutarate  (mitochondria)

1037. Non enzymatic reaction (412_f)
   Oxaloglutarate => 2-Oxoadipate + CO2  (mitochondria)